KBase model GCF_000196835.1: Naphthalene degradation
Organism: Amycolatopsis mediterranei U32
3 reactions and 5 genes.
The model file names no subsystems; reactions are grouped by the subsystem or pathway that their identifiers have in BiGG, VMH, KEGG or MetaCyc, so a group may be only a fragment of its pathway.

- NADH + O2 + 2 H+ + 3-Methylsalicylate -> H2O + NAD + CO2 + 3-Methylcatechol in the cytosol. salicylate,NADH:oxygen oxidoreductase (1-hydroxylating,decarboxylating) (EC 1.14.13.1), encoded by AMED_2439 and AMED_9179 and AMED_1279 and AMED_7101 and AMED_1270. KEGG R06915.
- NADH + O2 + 2 H+ + m-Cresotic acid -> H2O + NAD + CO2 + 4-Methylcatechol in the cytosol. salicylate,NADH:oxygen oxidoreductase (1-hydroxylating,decarboxylating) (EC 1.14.13.1), encoded by AMED_2439 and AMED_9179 and AMED_1279 and AMED_7101 and AMED_1270. KEGG R06939.
- NADH + O2 + 2 H+ + 4-Hydroxymethylsalicylate -> H2O + NAD + CO2 + 4-Hydroxymethylcatechol in the cytosol. salicylate,NADH:oxygen oxidoreductase (1-hydroxylating,decarboxylating) (EC 1.14.13.1), encoded by AMED_2439 and AMED_9179 and AMED_1279 and AMED_7101 and AMED_1270. KEGG R06936.